AGORA2 Lactobacillus gasseri K7: Arginine and proline metabolism
Organism: Lactobacillus gasseri K7
6 reactions and 4 genes.
Reactions are grouped by the subsystem they have in other AGORA2 strains.

reaction | equation | compartment | EC | gene rule | PMID
5-deoxyadenosine nuclosidase | 5-Deoxyadenosine + H2O → 5-deoxyribose + Adenine | cytoplasm | - | - | -
Adenosylmethionine Decarboxylase | S-Adenosyl-L-methionine + H+ → S-Adenosylmethioninamine + CO2 | cytoplasm | 4.1.1.50 | - | -
Creatinine iminohydrolase | creatinine + H2O + H+ ⇌ N-Methylhydantoin + Ammonium | cytoplasm | - | WP_020807833.1 | -
gamma-glutamyl-gamma aminobutyric acid dehydrogenase | gamma-glutamyl-gamma-butyraldehyde + H2O + NADP+ ⇌ gamma-glutamyl-gamma aminobutyric acid + 2 H+ + NADPH | cytoplasm | 1.2.1.- | LK7_RS05195 or WP_020807893.1 | -
Gamma-glutamyl-gamma aminobutyric acid dehydrogenase, NAD | gamma-glutamyl-gamma-butyraldehyde + H2O + NAD+ ⇌ gamma-glutamyl-gamma aminobutyric acid + 2 H+ + NADH | cytoplasm | 1.2.1.- | LK7_RS05195 or WP_020807893.1 | -
methylthioadenosine nucleosidase | 5-Methylthioadenosine + H2O → 5-Methylthio-D-ribose + Adenine | cytoplasm | 3.2.2.16 | LK7_RS07770 and LK7_RS07770 | -